Cardiolipin Biosynthesis CL(18:4(6Z,9Z,12Z,15Z)/20:3(11Z,14Z,17Z)/22:6(4Z,7Z,10Z,13Z,16Z,19Z)/22:5(7Z,10Z,13Z,16Z,19Z)) (SMP0332801)

Organism: Mus musculus
Category: Metabolite Pathway / Metabolic

Description:
Cardiolipin (CL) is an important component of the inner mitochondrial membrane where it constitutes about 20% of the total lipid composition. It is essential for the optimal function of numerous enzymes that are involved in mitochondrial energy metabolism (Wikipedia). Cardiolipin biosynthesis occurs mainly in the mitochondria, but there also exists an alternative synthesis route for CDP-diacylglycerol that takes place in the endoplasmic reticulum. This second route may supplement this pathway. All membrane-localized enzymes are coloured dark green in the image. First, dihydroxyacetone phosphate (or glycerone phosphate) from glycolysis is used by the cytosolic enzyme glycerol-3-phosphate dehydrogenase [NAD(+)] to synthesize sn-glycerol 3-phosphate. Second, the mitochondrial outer membrane enzyme glycerol-3-phosphate acyltransferase esterifies an acyl-group to the sn-1 position of sn-glycerol 3-phosphate to form 1-acyl-sn-glycerol 3-phosphate (lysophosphatidic acid or LPA). Third, the enzyme 1-acyl-sn-glycerol-3-phosphate acyltransferase converts LPA into phosphatidic acid (PA or 1,2-diacyl-sn-glycerol 3-phosphate) by esterifying an acyl-group to the sn-2 position of the glycerol backbone. PA is then transferred to the inner mitochondrial membrane to continue cardiolipin synthesis. Fourth, magnesium-dependent phosphatidate cytidylyltransferase catalyzes the conversion of PA into CDP-diacylglycerol. Fifth, CDP-diacylglycerol--glycerol-3-phosphate 3-phosphatidyltransferase synthesizes phosphatidylglycerophosphate (PGP). Sixth, phosphatidylglycerophosphatase and protein-tyrosine phosphatase dephosphorylates PGP to form phosphatidylglycerol (PG). Last, cardiolipin synthase catalyzes the synthesis of cardiolipin by transferring a phosphatidyl group from a second CDP-diacylglycerol to PG. It requires a divalent metal cation cofactor.

Proteins:
Glycerol-3-phosphate dehydrogenase [NAD(+)], cytoplasmic (Gpd1, P13707); Glycerol-3-phosphate dehydrogenase [NAD(+)], cytoplasmic (Gpd1, Q5DTS5); 1-Acyl-sn-glycerol-3-phosphate acyltransferase epsilon (Agpat5, Q9D1E8); 1-acyl-sn-glycerol-3-phosphate acyltransferase epsilon (Agpat5, Q8CGN6); Phosphatidate cytidylyltransferase 2 (Cds2, Q99L43); Phosphatidate cytidylyltransferase 2 (Cds2, Q6NSU1); CDP-diacylglycerol--glycerol-3-phosphate 3-phosphatidyltransferase, mitochondrial (Pgs1, Q8BHF7); CDP-diacylglycerol--glycerol-3-phosphate 3-phosphatidyltransferase, mitochondrial (Pgs1, Q8R4R7); Phosphatidylglycerophosphatase and protein-tyrosine phosphatase 1 (Ptpmt1, Q66GT5); Phosphatidylglycerophosphatase and protein-tyrosine phosphatase 1 (Ptpmt1, Q9D622); Glycerol-3-phosphate acyltransferase; Cardiolipin synthase

Genes in the diagram:
Gpam, Crls1

Metabolites:
CDP-DG(22:6(4Z,7Z,10Z,13Z,16Z,19Z)/22:5(7Z,10Z,13Z,16Z,19Z)); Coenzyme A; Cytidine monophosphate; Cytidine triphosphate; Dihydroxyacetone phosphate; Eicosatrienoyl-CoA; Glycerol 3-phosphate; Hydrogen Ion; LysoPA(18:4(6Z,9Z,12Z,15Z)/0:0); NAD; NADH; PG(16:0/16:0); Phosphate; Pyrophosphate; Stearidonoyl-CoA; Water

Reactions among these elements:
1. Dihydroxyacetone phosphate + NADH => Glycerol 3-phosphate + NAD; catalyst: Glycerol-3-phosphate dehydrogenase [NAD(+)], cytoplasmic (Gpd1)
2. Stearidonoyl-CoA + Glycerol 3-phosphate => Coenzyme A + LysoPA(18:4(6Z,9Z,12Z,15Z)/0:0); catalyst: Glycerol-3-phosphate acyltransferase (Gpam)

References:
PMID 3027100, PMID 3755721, PMID 3015943, PMID 1721057, PMID 16682971, PMID 16141072